Cardiolipin Biosynthesis CL(i-13:0/a-13:0/i-12:0/i-17:0)[rac] (SMP0357601)

Organism: Homo sapiens
Category: Metabolite Pathway / Metabolic

Description:
Cardiolipin (CL) is an important component of the inner mitochondrial membrane where it constitutes about 20% of the total lipid composition. It is essential for the optimal function of numerous enzymes that are involved in mitochondrial energy metabolism (Wikipedia). Cardiolipin biosynthesis occurs mainly in the mitochondria, but there also exists an alternative synthesis route for CDP-diacylglycerol that takes place in the endoplasmic reticulum. This second route may supplement this pathway. All membrane-localized enzymes are coloured dark green in the image. First, dihydroxyacetone phosphate (or glycerone phosphate) from glycolysis is used by the cytosolic enzyme glycerol-3-phosphate dehydrogenase [NAD(+)] to synthesize sn-glycerol 3-phosphate. Second, the mitochondrial outer membrane enzyme glycerol-3-phosphate acyltransferase esterifies an acyl-group to the sn-1 position of sn-glycerol 3-phosphate to form 1-acyl-sn-glycerol 3-phosphate (lysophosphatidic acid or LPA). Third, the enzyme 1-acyl-sn-glycerol-3-phosphate acyltransferase converts LPA into phosphatidic acid (PA or 1,2-diacyl-sn-glycerol 3-phosphate) by esterifying an acyl-group to the sn-2 position of the glycerol backbone. PA is then transferred to the inner mitochondrial membrane to continue cardiolipin synthesis. Fourth, magnesium-dependent phosphatidate cytidylyltransferase catalyzes the conversion of PA into CDP-diacylglycerol. Fifth, CDP-diacylglycerol--glycerol-3-phosphate 3-phosphatidyltransferase synthesizes phosphatidylglycerophosphate (PGP). Sixth, phosphatidylglycerophosphatase and protein-tyrosine phosphatase dephosphorylates PGP to form phosphatidylglycerol (PG). Last, cardiolipin synthase catalyzes the synthesis of cardiolipin by transferring a phosphatidyl group from a second CDP-diacylglycerol to PG. It requires a divalent metal cation cofactor.

Reactions among these elements:
1. Dihydroxyacetone phosphate + NADH => Glycerol 3-phosphate + NAD; catalysed by Glycerol-3-phosphate dehydrogenase [NAD(+)], cytoplasmic (GPD1)
2. Isotridecanoyl-CoA + Glycerol 3-phosphate => Coenzyme A + LysoPA(i-13:0/0:0); catalysed by Glycerol-3-phosphate acyltransferase (GPAM)
3. LysoPA(i-13:0/0:0) + Anteisotridecanoyl-CoA => PA(i-13:0/a-13:0) + Coenzyme A; catalysed by 1-Acyl-sn-glycerol-3-phosphate acyltransferase epsilon (AGPAT5)
4. Cytidine triphosphate + PA(i-13:0/a-13:0) => Pyrophosphate + CDP-DG(i-13:0/a-13:0); catalysed by Phosphatidate cytidylyltransferase 2 (CDS2)
5. CDP-DG(i-13:0/a-13:0) + Glycerol 3-phosphate => PGP(i-13:0/a-13:0) + Cytidine monophosphate; catalysed by CDP-diacylglycerol--glycerol-3-phosphate 3-phosphatidyltransferase, mitochondrial (PGS1)

Proteins:
Glycerol-3-phosphate dehydrogenase [NAD(+)], cytoplasmic (GPD1, P21695); 1-Acyl-sn-glycerol-3-phosphate acyltransferase epsilon (AGPAT5, Q9NUQ2); Phosphatidate cytidylyltransferase 2 (CDS2, O95674); CDP-diacylglycerol--glycerol-3-phosphate 3-phosphatidyltransferase, mitochondrial (PGS1, Q32NB8); Phosphatidylglycerophosphatase and protein-tyrosine phosphatase 1 (PTPMT1, Q8WUK0); Cardiolipin synthase (CRLS1, Q9UJA2); Glycerol-3-phosphate acyltransferase

Genes in the diagram:
GPAM

Metabolites:
Anteisotridecanoyl-CoA; CDP-DG(i-12:0/i-17:0); CDP-DG(i-13:0/a-13:0); Coenzyme A; Cytidine monophosphate; Cytidine triphosphate; Dihydroxyacetone phosphate; Glycerol 3-phosphate; Hydrogen Ion; Isotridecanoyl-CoA; LysoPA(i-13:0/0:0); NAD; NADH; PA(i-13:0/a-13:0); PG(16:0/16:0); PGP(i-13:0/a-13:0); Phosphate; Pyrophosphate; Water

References:
PMID 16678169, PMID 21173190, PMID 22409430, PMID 16460752, PMID 24549054, PMID 7772607, PMID 14702039, PMID 17974005